# Cardiolipin Biosynthesis CL(16:1(9Z)/16:1(9Z)/18:1(11Z)/18:2(9Z,12Z)) (SMP0093008, PW094029)

Organism: Rattus norvegicus
Category: Metabolic

## Summary
Cardiolipin (CL) is an important component of the inner mitochondrial membrane where it constitutes about 20% of the total lipid composition. It is essential for the optimal function of numerous enzymes that are involved in mitochondrial energy metabolism (Wikipedia). Cardiolipin biosynthesis occurs mainly in the mitochondria, but there also exists an alternative synthesis route for CDP-diacylglycerol that takes place in the endoplasmic reticulum. This second route may supplement this pathway. All membrane-localized enzymes are coloured dark green in the image. First, dihydroxyacetone phosphate (or glycerone phosphate) from glycolysis is used by the cytosolic enzyme glycerol-3-phosphate dehydrogenase [NAD(+)] to synthesize sn-glycerol 3-phosphate. Second, the mitochondrial outer membrane enzyme glycerol-3-phosphate acyltransferase esterifies an acyl-group to the sn-1 position of sn-glycerol 3-phosphate to form 1-acyl-sn-glycerol 3-phosphate (lysophosphatidic acid or LPA). Third, the enzyme 1-acyl-sn-glycerol-3-phosphate acyltransferase converts LPA into phosphatidic acid (PA or 1,2-diacyl-sn-glycerol 3-phosphate) by esterifying an acyl-group to the sn-2 position of the glycerol backbone. PA is then transferred to the inner mitochondrial membrane to continue cardiolipin synthesis. Fourth, magnesium-dependent phosphatidate cytidylyltransferase catalyzes the conversion of PA into CDP-diacylglycerol. Fifth, CDP-diacylglycerol--glycerol-3-phosphate 3-phosphatidyltransferase synthesizes phosphatidylglycerophosphate (PGP). Sixth, phosphatidylglycerophosphatase and protein-tyrosine phosphatase dephosphorylates PGP to form phosphatidylglycerol (PG). Last, cardiolipin synthase catalyzes the synthesis of cardiolipin by transferring a phosphatidyl group from a second CDP-diacylglycerol to PG. It requires a divalent metal cation cofactor.

## Steps
1. NADH + Dihydroxyacetone phosphate + Hydrogen Ion => NAD + Glycerol 3-phosphate; catalysed by Glycerol-3-phosphate dehydrogenase [NAD(+)], cytoplasmic (Gpd1l)
2. Palmitoleyl-CoA + Glycerol 3-phosphate => Coenzyme A + LPA(16:1(9Z)/0:0); catalysed by Glycerol-3-phosphate acyltransferase 2, mitochondrial (Gpat2)
3. LPA(16:1(9Z)/0:0) + Palmitoleyl-CoA => Coenzyme A + PA(16:1(9Z)/16:1(9Z)); catalysed by 1-acylglycerol-3-phosphate O-acyltransferase 1
4. Transport: PA(16:1(9Z)/16:1(9Z)) [Mitochondrial Outer Membrane] => PA(16:1(9Z)/16:1(9Z)) [Mitochondrial Inner Membrane]
5. Cytidine triphosphate + PA(16:1(9Z)/16:1(9Z)) => CDP-DG(16:1(9Z)/16:1(9Z)) + Pyrophosphate; catalysed by Phosphatidate cytidylyltransferase (Cds2); EC 2.7.7.41
6. CDP-DG(16:1(9Z)/16:1(9Z)) + Glycerol 3-phosphate => Cytidine monophosphate + PGP(16:1(9Z)/16:1(9Z)); catalysed by CDP-diacylglycerol--glycerol-3-phosphate 3-phosphatidyltransferase (Pgs1); EC 2.7.8.5
7. PGP(16:1(9Z)/16:1(9Z)) + Water => PG(16:1(9Z)/16:1(9Z)) + Phosphate; catalysed by Phosphatidylglycerophosphatase and protein-tyrosine phosphatase 1 (Ptpmt1)
8. PG(16:1(9Z)/16:1(9Z)) + CDP-DG(18:1(11Z)/18:2(9Z,12Z)) => Cytidine monophosphate + CL(16:1(9Z)/16:1(9Z)/18:1(11Z)/18:2(9Z,12Z)); catalysed by Cardiolipin synthase (CMP-forming) (Crls1)

## Linked pathways
Glycolysis via Dihydroxyacetone phosphate

## Proteins
Phosphatidate cytidylyltransferase (Cds2, G3V8W2); Phosphatidylglycerophosphatase and protein-tyrosine phosphatase 1 (Ptpmt1, G3V7B6); CDP-diacylglycerol--glycerol-3-phosphate 3-phosphatidyltransferase (Pgs1, D4A5W8); Cardiolipin synthase (CMP-forming) (Crls1, Q5U2V5); Glycerol-3-phosphate dehydrogenase [NAD(+)] (Gpd1l, D3ZAP9); Glycerol-3-phosphate acyltransferase 2, mitochondrial (Gpat2, D3ZI76); 1-acylglycerol-3-phosphate O-acyltransferase 1

## Metabolites
CDP-DG(16:1(9Z)/16:1(9Z)); CDP-DG(18:1(11Z)/18:2(9Z,12Z)); CL(16:1(9Z)/16:1(9Z)/18:1(11Z)/18:2(9Z,12Z)); Coenzyme A; Cytidine monophosphate; Cytidine triphosphate; Dihydroxyacetone phosphate; Glycerol 3-phosphate; Hydrogen Ion; LPA(16:1(9Z)/0:0); NAD; NADH; PA(16:1(9Z)/16:1(9Z)); PG(16:1(9Z)/16:1(9Z)); PGP(16:1(9Z)/16:1(9Z)); Palmitoleyl-CoA; Phosphate; Pyrophosphate; Water